AGORA2 Vibrio mimicus VM223: Tyrosine metabolism
Organism: Vibrio mimicus VM223
18 reactions and 45 genes.

- 3,4-Dihydroxymandelaldehyde + H+ + NADH ⇌ 3,4-Dihydroxyphenylethyleneglycol + NAD+ in the cytosol. 3, 4-Dihydroxyphenylethyleneglycol:NAD+ Oxidoreductase (EC 1.1.1.1), encoded by VMA_RS16485 or VMA_RS04380 or WP_000383610.1 or WP_000486149.1 or WP_000199487.1. Rhea 31150; KEGG R04880; MetaNetX MNXR94833.
- (3,4-dihydroxyphenyl)acetate + O2 → 5-Carboxymethyl-2-hydroxymuconate semialdehyde + H+ in the cytosol. 3,4-dihydroxyphenylacetate 2,3-dioxygenase (EC 1.13.11.15), encoded by (VMA_RS13565 or WP_000517009.1) or (VMA_RS13565 or WP_000517009.1). MetaNetX MNXR56777.
- 5-Carboxymethyl-2-hydroxymuconate semialdehyde + H2O + NAD+ → 5-Carboxymethyl-2-hydroxymuconate + 2 H+ + NADH in the cytosol. 4 carboxy 2 hydroxymuconate 6 semialdehyde dehydrogenase (EC 1.1.1.312), encoded by WP_000193726.1 or VMA_RS13550. MetaNetX MNXR56603.
- 5-Carboxymethyl-2-hydroxymuconate ⇌ 5-Carboxy-2-oxohept-3-enedioate in the cytosol. 5 carboxymethyl 2 hydroxymuconate delta isomerase (EC 5.3.3.10), encoded by VMA_RS19705 or VMA_RS13555. MetaNetX MNXR81415.
- 5-Carboxy-2-oxohept-3-enedioate + H+ → 2-Hydroxyhepta-2-4-dienedioate + CO2 in the cytosol. 5 carboxy 2 oxohept 3 enedioate decarboxylation (EC 4.1.1.68), encoded by VMA_RS13540 or VMA_RS13545 or VMA_RS13510. MetaNetX MNXR85217.
- 2-Hydroxyhepta-2-4-dienedioate ⇌ 2-Oxohept-3-ene-1,7-dioate in the cytosol. 2-hydroxyhepta-2,4-diene-1,7-dioate isomerase (EC 4.1.1.68), encoded by VMA_RS13545 or WP_000817049.1 or VMA_RS13540. MetaNetX MNXR85184.
- 2-Oxohept-3-ene-1,7-dioate + H2O → 2,4-Dihydroxyhept-2-enedioate in the cytosol. 2-oxo-hept-3-ene-1,7-dioate hydratase (EC 4.2.1.-), encoded by WP_000956198.1 or VMA_RS13530. MetaNetX MNXR83522.
- 2,4-Dihydroxyhept-2-enedioate → Pyruvate + Succinic semialdehyde in the cytosol. 2,4-dihydroxyhept-2-ene-1,7-dioic acid aldolase (EC 4.1.2.52), encoded by WP_000936837.1. MetaNetX MNXR59271.
- L-Arogenate + NAD+ ⇌ CO2 + NADH + L-tyrosine in the cytosol. Arogenate dehydrogenase (NAD+) (EC 1.3.1.43), encoded by 675820.3.482_10_23.peg. MetaNetX MNXR7251.
- S-Adenosyl-L-methionine + NADPH + L-tyrosine ⇌ 5-Deoxyadenosine + H+ + Iminoglycine + L-methionine + NADP+ + p-Cresol in the cytosol. 2-iminoacetate synthase, encoded by 675820.3.7.peg.
- H2O + L-tyrosine → Ammonium + Phenol + Pyruvate in the cytosol. L tyrosine phenol lyase deaminating pyruvate forming (EC 4.1.99.19), encoded by WP_000760491.1. MetaNetX MNXR93683.
- 2-Oxoglutarate + L-tyrosine ⇌ 3-(4-hydroxyphenyl)pyruvate + L-glutamate in the cytosol. Tyrosine Transaminase (EC 2.6.1.1, 2.6.1.5, 2.6.1.57, 2.6.1.9), encoded by 675820.3.2353_20.peg or 675820.3.2515_21.peg or 675820.3.2979_21.peg or 675820.3.881_21.peg. KEGG R00734; MetaNetX MNXR105000.
- 3-(4-hydroxyphenyl)pyruvate + O2 → CO2 + homogentisate in the cytosol. 4-Hydroxyphenylpyruvate:Oxygen Oxidoreductase (EC 1.13.11.27), encoded by (WP_000969344.1 or VMA_RS13205) or (VMA_RS13205 or WP_000969344.1). Rhea 16192; KEGG R02521; MetaNetX MNXR94843.
- homogentisate + O2 → 4-maleylacetoacetate + H+ in the cytosol. Homogentisate:Oxygen 1, 2-Oxidoreductase (Decyclizing) (EC 1.13.11.5), encoded by WP_000549741.1 or VMA_RS13210. Rhea 15452; KEGG R02519; MetaNetX MNXR100628.
- Maleylpyruvate ⇌ 3-Fumarylpyruvate in the cytosol. 3-Maleylpyruvate cis-trans-isomerase, encoded by WP_000969327.1 or WP_000034761.1 or DYA86_RS09120.
- NAD+ + Prephenate → 3-(4-hydroxyphenyl)pyruvate + CO2 + NADH in the cytosol. prephenate dehydrogenase (EC 1.3.1.12), encoded by 675820.3.482_10_23.peg. MetaNetX MNXR4402.
- NADP+ + Prephenate → 3-(4-hydroxyphenyl)pyruvate + CO2 + NADPH in the cytosol. PrephenateNADP+ oxidoreductase(decarboxylating) (EC 1.3.1.13), encoded by VMA_RS02525. MetaNetX MNXR4403.
- ATP + H+ + Protein tyrosine ⇌ Protein Tyrosine Phosphate + ADP in the cytosol. ATP:[protein]-L-tyrosine O-phosphotransferase (receptor-type), encoded by WP_000543863.1 or WP_042991523.1 or WP_001096169.1 or WP_000288845.1 or WP_042991535.1 or WP_000488268.1 or WP_000240305.1 or DYA86_RS05390 or WP_000796041.1 or WP_000262306.1 or DYA86_RS02205 or WP_001141128.1.

Genes: 675820.3.7.peg, VMA_RS16485, VMA_RS04380, WP_000383610.1, WP_000486149.1, WP_000199487.1, WP_000969344.1, VMA_RS13205, WP_000193726.1, VMA_RS13550, VMA_RS13540, VMA_RS13545, VMA_RS13510, VMA_RS19705, VMA_RS13555, WP_000936837.1, VMA_RS13565, WP_000517009.1, WP_000549741.1, VMA_RS13210, WP_000817049.1, 675820.3.482_10_23.peg, WP_000969327.1, WP_000034761.1, DYA86_RS09120, WP_000956198.1, VMA_RS13530, VMA_RS02525, WP_000543863.1, WP_042991523.1, WP_001096169.1, WP_000288845.1, WP_042991535.1, WP_000488268.1, WP_000240305.1, DYA86_RS05390, WP_000796041.1, WP_000262306.1, DYA86_RS02205, WP_001141128.1, WP_000760491.1, 675820.3.2353_20.peg, 675820.3.2515_21.peg, 675820.3.2979_21.peg, 675820.3.881_21.peg